One subsystem of 2872_or_mb1_mdr_rdr_dp_mb2_lib_bz_fix (JorgeAEP/JorgeEspejel_MasterThesis), a genome-scale metabolic model of an organism or community that the file does not name: 42 reactions.
The model file names no subsystems; reactions are grouped by the subsystem or pathway that their identifiers have in BiGG, VMH, KEGG or MetaCyc, so a group may be only a fragment of its pathway.

1. 3-methylbutanoic acid transport via diffusion (extracellular to periplasm)
   3-Methylbutanoic acid [extracellular space] ⇌ 3-Methylbutanoic acid [periplasm]

2. Adenosine transport via diffusion (extracellular to periplasm)
   Adenosine [extracellular space] ⇌ Adenosine [periplasm]

3. Ai2 transport, outer membrane
   (2R,4S)-2-methyl-2,3,3,4-tetrahydroxytetrahydrofuran [extracellular space] ⇌ (2R,4S)-2-methyl-2,3,3,4-tetrahydroxytetrahydrofuran [periplasm]

4. L Alaninylhistidine transport via diffusion  extracellular to periplasm
   L alaninylhistidine [extracellular space] ⇌ L alaninylhistidine [periplasm]

5. L Alaninylleucine transport via diffusion  extracellular to periplasm
   L alaninylleucine [extracellular space] ⇌ L alaninylleucine [periplasm]

6. L Alaninylthreonine transport via diffusion  extracellular to periplasm
   L alaninylthreonine [extracellular space] ⇌ L alaninylthreonine [periplasm]

7. L Alaninyltryptophan transport via diffusion  extracellular to periplasm
   L alaninyltryptophan [extracellular space] ⇌ L alaninyltryptophan [periplasm]

8. Arsenate transporter (extracellular to periplasm)
   Arsenate [extracellular space] ⇌ Arsenate [periplasm]

9. Beta Alaninamide transport via diffusion  extracellular to periplasm
   Beta Alaninamide [extracellular space] ⇌ Beta Alaninamide [periplasm]

10. Benzyl alcohol transport via diffusion (extraorganism to periplasm)
   Benzyl alcohol [periplasm] ⇌ Benzyl alcohol [extracellular space]

11. L Carnosine transport via diffusion  extracellular to periplasm
   L-Carnosine [extracellular space] ⇌ L-Carnosine [periplasm]

12. Catechol transport via diffusion  extracellular to periplasm
   Catechol [extracellular space] ⇌ Catechol [periplasm]

13. Cinnamic acid transport  diffusion  extra organism
   Trans-Cinnamate [extracellular space] ⇌ Trans-Cinnamate [periplasm]

14. Co transport via diffusion (extracellular to periplasm)
   Carbon monoxide [extracellular space] ⇌ Carbon monoxide [periplasm]
   Genes: none (spontaneous)

15. Deoxyadenosine transport via diffusion (extracellular to periplasm)
   Deoxyadenosine [extracellular space] ⇌ Deoxyadenosine [periplasm]

16. Deoxycytidine transport via diffusion (extracellular to periplasm)
   Deoxycytidine [extracellular space] ⇌ Deoxycytidine [periplasm]

17. Deoxyuridine transport via diffusion (extracellular to periplasm)
   Deoxyuridine [extracellular space] ⇌ Deoxyuridine [periplasm]

18. D valine transport via diffusion  extracellular to periplasm
   D Valine [extracellular space] ⇌ D Valine [periplasm]

19. Fe-enterobactin transport via ton system (extracellular)
   Fe-enterobactin [extracellular space] + H+ [periplasm] → Fe-enterobactin [periplasm] + H+ [cytosol]

20. L Glycinylglutamine transport via diffusion  extracellular to periplasm
   L glycinylglutamine [extracellular space] ⇌ L glycinylglutamine [periplasm]

21. L Histidinylglycine transport via diffusion  extracellular to periplasm
   L glycinylglutamate [extracellular space] ⇌ L glycinylglutamate [periplasm]

22. L Glycinylglycine transport via diffusion  extracellular to periplasm
   Glycylglycine [extracellular space] ⇌ Glycylglycine [periplasm]

23. L Glycinylmethionine transport via diffusion  extracellular to periplasm
   L Glycinylmethionine [extracellular space] ⇌ L Glycinylmethionine [periplasm]

24. L GlyPhe transport via diffusion  extracellular to periplasm
   Glycylphenylalanine [extracellular space] ⇌ Glycylphenylalanine [periplasm]

25. L Glycinylserine transport via diffusion  extracellular to periplasm
   L glycinylserine [extracellular space] ⇌ L glycinylserine [periplasm]

26. L Histidinylglycine transport via diffusion  extracellular to periplasm
   L histidinylglycine [extracellular space] ⇌ L histidinylglycine [periplasm]

27. L Histidinylhistidine transport via diffusion  extracellular to periplasm
   L histidinylhistidine [extracellular space] ⇌ L histidinylhistidine [periplasm]

28. Isobutyrate transport via diffusion (extracellular to periplasm)
   Isobutyrate [extracellular space] ⇌ Isobutyrate [periplasm]

29. Indole 3 acetate transport  exterior
   Indole 3 acetate [periplasm] ⇌ Indole 3 acetate [extracellular space]

30. Inosine transport via diffusion (extracellular to periplasm)
   Inosine [extracellular space] ⇌ Inosine [periplasm]

31. Leucylleucine transport via diffusion  extracellular to periplasm
   Leucylleucine [extracellular space] ⇌ Leucylleucine [periplasm]

32. Maltohexaose transport via diffusion (extracellular to periplasm) irreversible
   Maltohexaose [extracellular space] → Maltohexaose [periplasm]

33. Octadecenoate (n-C18:1) transport via facilitated irreversible diffusion (extracellular to periplasm)
   Octadecenoate (n-C18:1) [extracellular space] → Octadecenoate (n-C18:1) [periplasm]

34. Pentasulfonate transport via diffusion  extracellular to periplasm
   Pentanesulfonate [extracellular space] ⇌ Pentanesulfonate [periplasm]

35. 1  Phenyldecanoic acid transport via diffusion  extracellular to periplasm
   10 Phenyldecanoic acid [extracellular space] → 10 Phenyldecanoic acid [periplasm]

36. 9 Phenylnonanoic acid transport via diffusion  extracellular to periplasm
   9 Phenylnonanoic acid [extracellular space] → 9 Phenylnonanoic acid [periplasm]

37. Pentanoate transport via diffusion (extracellular to periplasm)
   Pentanoate [extracellular space] ⇌ Pentanoate [periplasm]

38. R 3 Hydroxy acid transport diffusion C121  extracellularperiplasm
   3 Hydroxydodecanoic 5 en acid [periplasm] ⇌ 3 Hydroxydodecanoic 5 en acid [extracellular space]

39. R 3 Hydroxy acid transport diffusion C142  extracellularperiplasm
   3 hydroxy 5Z 8Z tetradecedienic acid [periplasm] ⇌ 3 hydroxy 5Z 8Z tetradecedienic acid [extracellular space]

40. R 3 Hydroxyphenyl acid transport diffusion C40  extracellularperiplasm
   3 Hydroxyphenylbutanoic acid [periplasm] ⇌ 3 Hydroxyphenylbutanoic acid [extracellular space]

41. Salmochelin S4 Fe III transport via ton system extracellular
   H+ [periplasm] + Salmochelin-S4-Fe-III [extracellular space] → H+ [cytosol] + Salmochelin-S4-Fe-III [periplasm]

42. Uridine transport via diffusion (extracellular to periplasm)
   Uridine [extracellular space] ⇌ Uridine [periplasm]

Subsystem: Transport, Outer Membrane